tRNA charging in Saccharomyces cerevisiae S288C
Subsystem of SciMM904wyr1 (JBEI/jqmm), a genome-scale metabolic model of Saccharomyces cerevisiae S288C. It holds 35 reactions and 37 genes.

1. Alanyl-tRNA synthetase (ALATRS), EC 6.1.1.7
   L-Alanine + ATP + tRNA(Ala) → L-Alanyl-tRNA(Ala) + AMP + Diphosphate  (cytosol)
   Genes: ALA1

2. Arginyl-tRNA synthetase (ARGTRS), EC 6.1.1.19
   L-Arginine + ATP + tRNA(Arg) → AMP + L-Arginyl-tRNA(Arg) + Diphosphate  (cytosol)
   Genes: YDR341C

3. Arginyl tRNA synthetase  mitochondrial (ARGTRSm), EC 6.1.1.19
   L-Arginine + ATP + tRNA(Arg) → AMP + L-Arginyl-tRNA(Arg) + Diphosphate  (mitochondrion)
   Genes: MSR1

4. Asparaginyl-tRNA synthetase (ASNTRS), EC 6.1.1.22
   L-Asparagine + ATP + tRNA(Asn) → AMP + L-Asparaginyl-tRNA(Asn) + Diphosphate  (cytosol)
   Genes: DED81

5. Asparaginyl tRNA synthetase  miotchondrial (ASNTRSm), EC 6.1.1.22
   L-Asparagine + ATP + tRNA(Asn) → AMP + L-Asparaginyl-tRNA(Asn) + Diphosphate  (mitochondrion)
   Genes: SLM5

6. Aspartyl-tRNA synthetase (ASPTRS), EC 6.1.1.12, 6.1.1.23
   L-Aspartate + ATP + tRNA(Asp) → AMP + L-Aspartyl-tRNA(Asp) + Diphosphate  (cytosol)
   Genes: DPS1

7. Aspartyl tRNA synthetase  mitochondrial (ASPTRSm), EC 6.1.1.12, 6.1.1.23
   L-Aspartate + ATP + tRNA(Asp) → AMP + L-Aspartyl-tRNA(Asp) + Diphosphate  (mitochondrion)
   Genes: MSD1

8. Cysteinyl-tRNA synthetase (CYSTRS), EC 6.1.1.15, 6.1.1.16
   ATP + L-Cysteine + tRNA(Cys) → AMP + L-Cysteinyl-tRNA(Cys) + Diphosphate  (cytosol)
   Genes: CRS1

9. Glutaminyl-tRNA synthetase (GLNTRS), EC 6.1.1.18
   ATP + L-Glutamine + tRNA(Gln) → AMP + L-Glutaminyl-tRNA(Gln) + Diphosphate  (cytosol)
   Genes: GLN4

10. Glutamyl-tRNA synthetase (GLUTRS), EC 6.1.1, 6.1.1.17, 6.1.1.24
   ATP + L-Glutamate + tRNA (Glu) → AMP + L-Glutamyl-tRNA(Glu) + Diphosphate  (cytosol)
   Genes: GUS1

11. Glutamyl tRNA synthetase  mitochondrial (GLUTRSm), EC 6.1.1, 6.1.1.17, 6.1.1.24
   ATP + L-Glutamate + tRNA (Glu) → AMP + L-Glutamyl-tRNA(Glu) + Diphosphate  (mitochondrion)
   Genes: MSE1

12. Glycyl-tRNA synthetase (GLYTRS), EC 6.1.1.14
   ATP + Glycine + tRNA(Gly) → AMP + Glycyl-tRNA(Gly) + Diphosphate  (cytosol)
   Genes: GRS1 or GRS2

13. Histidyl-tRNA synthetase (HISTRS), EC 6.1.1.21
   ATP + L-Histidine + tRNA(His) → AMP + L-Histidyl-tRNA(His) + Diphosphate  (cytosol)
   Genes: HTS1

14. Histidyl tRNA synthetase  mitochondrial (HISTRSm), EC 6.1.1.21
   ATP + L-Histidine + tRNA(His) → AMP + L-Histidyl-tRNA(His) + Diphosphate  (mitochondrion)
   Genes: HTS1

15. Isoleucyl-tRNA synthetase (ILETRS), EC 6.1.1.5
   ATP + L-Isoleucine + tRNA(Ile) → AMP + L-Isoleucyl-tRNA(Ile) + Diphosphate  (cytosol)
   Genes: ILS1

16. Isoleucyl tRNA synthetase  mitochondrial (ILETRSm), EC 6.1.1.5
   ATP + L-Isoleucine + tRNA(Ile) → AMP + L-Isoleucyl-tRNA(Ile) + Diphosphate  (mitochondrion)
   Genes: ISM1

17. Leucyl-tRNA synthetase (LEUTRS), EC 6.1.1.4
   ATP + L-Leucine + tRNA(Leu) → AMP + L-Leucyl-tRNA(Leu) + Diphosphate  (cytosol)
   Genes: CDC60

18. Leucyl tRNA synthetase  mitochondrial (LEUTRSm), EC 6.1.1.4
   ATP + L-Leucine + tRNA(Leu) → AMP + L-Leucyl-tRNA(Leu) + Diphosphate  (mitochondrion)
   Genes: NAM2

19. Lysyl-tRNA synthetase (LYSTRS), EC 6.1.1.6
   ATP + L-Lysine + tRNA(Lys) → AMP + L-Lysine-tRNA (Lys) + Diphosphate  (cytosol)
   Genes: KRS1

20. Lysyl tRNA synthetase  mitochondrial (LYSTRSm), EC 6.1.1.6
   ATP + L-Lysine + tRNA(Lys) → AMP + L-Lysine-tRNA (Lys) + Diphosphate  (mitochondrion)
   Genes: MSK1

21. Methionyl-tRNA synthetase (METTRS), EC 6.1.1.10
   ATP + L-Methionine + tRNA(Met) → AMP + L-Methionyl-tRNA (Met) + Diphosphate  (cytosol)
   Genes: MES1

22. Methionyl tRNA synthetase  mitochondrial (METTRSm), EC 6.1.1.10
   ATP + L-Methionine + tRNA(Met) → AMP + L-Methionyl-tRNA (Met) + Diphosphate  (mitochondrion)
   Genes: MSM1

23. Methionyl tRNA formyltransferase  mitochondrial (FMETTRSm), EC 2.1.2.9
   10-Formyltetrahydrofolate + L-Methionyl-tRNA (Met) → N-Formylmethionyl-tRNA + H+ + 5,6,7,8-Tetrahydrofolate  (mitochondrion)
   Genes: FMT1

24. Phenylalanyl-tRNA synthetase (PHETRS), EC 6.1.1.20
   ATP + L-Phenylalanine + tRNA(Phe) → AMP + L-Phenylalanyl-tRNA(Phe) + Diphosphate  (cytosol)
   Genes: FRS2 and FRS1

25. Phenylalanyl tRNA synthetase  mitochondrial (PHETRSm), EC 6.1.1.20
   ATP + L-Phenylalanine + tRNA(Phe) → AMP + L-Phenylalanyl-tRNA(Phe) + Diphosphate  (mitochondrion)
   Genes: MSF1

26. Prolyl-tRNA synthetase (PROTRS), EC 6.1.1.15
   ATP + L-Proline + tRNA(Pro) → AMP + Diphosphate + L-Prolyl-tRNA(Pro)  (cytosol)
   Genes: AIM10 or YHR020W

27. Seryl-tRNA synthetase (SERTRS), EC 6.1.1.11
   ATP + L-Serine + tRNA(Ser) → AMP + Diphosphate + L-Seryl-tRNA(Ser)  (cytosol)
   Genes: DIA4 or SES1

28. Threonyl-tRNA synthetase (THRTRS), EC 6.1.1.3
   ATP + L-Threonine + tRNA(Thr) → AMP + Diphosphate + L-Threonyl-tRNA(Thr)  (cytosol)
   Genes: THS1

29. Threonyl tRNA synthetase  mitochondrial (THRTRSm), EC 6.1.1.3
   ATP + L-Threonine + tRNA(Thr) → AMP + Diphosphate + L-Threonyl-tRNA(Thr)  (mitochondrion)
   Genes: MST1

30. Tryptophanyl-tRNA synthetase (TRPTRS), EC 6.1.1.2
   ATP + tRNA(Trp) + L-Tryptophan → AMP + Diphosphate + L-Tryptophanyl-tRNA(Trp)  (cytosol)
   Genes: WRS1

31. Tryptophanyl tRNA synthetase  mitochondrial (TRPTRSm), EC 6.1.1.2
   ATP + tRNA(Trp) + L-Tryptophan → AMP + Diphosphate + L-Tryptophanyl-tRNA(Trp)  (mitochondrion)
   Genes: MSW1

32. Tyrosyl-tRNA synthetase (TYRTRS), EC 6.1.1.1
   ATP + tRNA(Tyr) + L-Tyrosine → AMP + Diphosphate + L-Tyrosyl-tRNA(Tyr)  (cytosol)
   Genes: TYS1

33. Tyrosyl tRNA synthetase  mitochondrial (TYRTRSm), EC 6.1.1.1
   ATP + tRNA(Tyr) + L-Tyrosine → AMP + Diphosphate + L-Tyrosyl-tRNA(Tyr)  (mitochondrion)
   Genes: MSY1

34. Valyl-tRNA synthetase (VALTRS), EC 6.1.1.9
   ATP + tRNA(Val) + L-Valine → AMP + Diphosphate + L-Valyl-tRNA(Val)  (cytosol)
   Genes: VAS1

35. Valyl tRNA synthetase  mitochondrial (VALTRSm), EC 6.1.1.9
   ATP + tRNA(Val) + L-Valine → AMP + Diphosphate + L-Valyl-tRNA(Val)  (mitochondrion)
   Genes: VAS1

Genes: ALA1, YDR341C, MSR1, DED81, SLM5, DPS1, MSD1, CRS1, FMT1, GLN4, GUS1, MSE1, GRS1, GRS2, HTS1, ILS1, ISM1, CDC60, NAM2, KRS1, MSK1, MES1, MSM1, FRS2, FRS1, MSF1, AIM10, YHR020W, DIA4, SES1, THS1, MST1, WRS1, MSW1, TYS1, MSY1, VAS1